EMBL GEMs Halomonas pantelleriensis AAP: genome-scale metabolic model of Halomonas pantelleriensis AAP
Built automatically with CarveMe from the RefSeq genome (Machado et al. 2018, PMID 30192979).

The model has 2050 reactions, 1434 metabolites and 1061 genes. Metabolites by compartment: cytosol 917, periplasm 284, extracellular space 233.
The model file names no subsystems; reactions are grouped by the subsystem or pathway that their identifiers have in BiGG, VMH, KEGG or MetaCyc, so a group may be only a fragment of its pathway.

Subsystems (reactions, genes):
- Exchange and demand reactions: 232, 0
- Glycerophospholipid metabolism: 176, 22
- Transport, Inner Membrane: 165, 104
- Transport, Outer Membrane Porin: 160, 6
- Cofactor and Prosthetic Group Biosynthesis: 140, 131
- Cell Envelope Biosynthesis: 139, 48
- Nucleotide Salvage Pathway: 95, 68
- Alternate Carbon Metabolism: 82, 91
- Transport: 68, 82
- Membrane Lipid Metabolism: 54, 33
- Lipopolysaccharide Biosynthesis / Recycling: 54, 27
- Arginine and proline metabolism: 34, 40
- Transport, extracellular: 32, 29
- Transport, Outer Membrane: 31, 15
- Inorganic Ion Transport and Metabolism: 29, 32
- Oxidative Phosphorylation: 29, 54
- Murein Recycling: 28, 20
- PHAs Metabolism: 24, 2
- Aromatic Compounds Degradation, B Ketoadipate pathway: 23, 20
- Purine and Pyrimidine Biosynthesis: 22, 21
- Reactions with no subsystem: 20, 15
- Valine, leucine, and isoleucine metabolism: 19, 19
- Tyrosine, Tryptophan, and Phenylalanine Metabolism: 19, 22
- Methionine Metabolism: 17, 16
- Lysine metabolism: 16, 11
- Cysteine Metabolism: 14, 20
- Glycolysis / Gluconeogenesis: 14, 25
- Histidine metabolism: 14, 17
- Threonine and Lysine Metabolism: 12, 18
- Citric Acid Cycle: 11, 19
- Nitrogen metabolism: 11, 12
- Pentose phosphate pathway: 11, 10
- Folate Metabolism: 11, 15
- Murein Biosynthesis: 11, 8
- Alanine and Aspartate Metabolism: 10, 14
- Carbohydrates and related molecules: 10, 5
- Glycine and Serine Metabolism: 10, 16
- Pyruvate metabolism: 9, 15
- 4 hydroxyphenylacetate catabolism: 8, 4
- Tyrosine metabolism: 7, 4
- Anaplerotic Reactions: 7, 8
- Glutamate metabolism: 6, 12
- Nucleotides and nucleic acids: 5, 3
- Lipids: 5, 2
- Vitamins and Cofactor Biosynthesis: 5, 3
- Amino Acid Metabolism: 5, 6
- Amino acids and related molecules: 5, 3
- Valine, leucine and isoleucine degradation: 5, 3
- Glyoxylate Metabolism: 5, 3
- TCA cycle: 4, 5
- Sulfur metabolism: 4, 3
- Methylglyoxal Metabolism: 4, 10
- Energy Metabolism: 4, 2
- Glycine, serine, alanine, and threonine metabolism: 4, 4
- NAD Metabolism: 4, 2
- Glycolysis: 3, 2
- Aromatic Acid Breakdown: 3, 3
- Fatty Acid Degradation: 3, 4
- Butanoate metabolism: 3, 3
- Glycerolipid metabolism: 3, 4
- Glycine, serine and threonine metabolism: 3, 4
- Aromatic Compound degradation: 3, 1
- Other Amino Acid Metabolism: 3, 6
- Nucleotides: 3, 3
- Folate biosynthesis: 3, 2
- Pyrimidine catabolism: 3, 2
- Fatty acid activation: 3, 2
- Glyoxylate and dicarboxylate metabolism: 3, 7
- Propanoate metabolism: 2, 2
- Redox Metabolism: 2, 1
- Purine metabolism: 2, 3
- Alternate Carbon and Nitrogen source, Amines and Polyamines Metabolism: 2, 3
- Transport, ABC system: 2, 11
- Riboflavin metabolism: 2, 4
- Phosphate and sulfur: 2, 0
- Central Metabolism: 2, 2
- Glutathione metabolism: 2, 1
- Channel-type facilitator: 2, 7
- Fructose and mannose metabolism: 2, 3
- Biomass and maintenance functions: 2, 3
- Gluconeogenesis: 2, 2
- Phenylalanine metabolism: 2, 1
- Benzoate degradation: 1, 2
- Urea cycle and metabolism of amino groups: 1, 1
- Aminosugars metabolism: 1, 0
- IMP Biosynthesis: 1, 2
- Cellulose Metabolism: 1, 0
- Other function: 1, 1
- Putative Transporters: 1, 1
- Pyrimidine metabolism: 1, 1
- UTP/CTP de novo Synthesis: 1, 0
- Tetrahydrobiopterin: 1, 1
- Wood Ljungadhl Pathway: 1, 1
- Membrane bioenergetics: 1, 1
- Photosynthesis: 1, 0
- Galactose metabolism: 1, 0
- One carbon pool by folate: 1, 1
- Membrane Metabolism: 1, 0
- Terpenoid backbone biosynthesis: 1, 2
- Citrate cycle (TCA cycle): 1, 1
- Starch and sucrose metabolism: 1, 1
- Fatty Acid Metabolism: 1, 1
- Nucleotide Metabolism: 1, 1
- Polyprenyl Metabolism: 1, 1
- Inositol phosphate metabolism: 1, 1
- Nicotinate and nicotinamide metabolism: 1, 1
- Other: 1, 0
- Nitrite metabolism: 1, 1
- Homogentisate Pathway: 1, 1
- Respiration: 1, 1
- Vitamin B6 metabolism: 1, 2
- Pyridoxine Metabolism: 1, 1
- Alternate Carbon source: 1, 0
- Secondary transporters: 1, 0
- Alanine, aspartate and glutamate metabolism: 1, 1
- Oxidoreduction of electron transfer metabolites: 1, 1
- SUCC transport: 1, 1
- Cofactor and Prosthetic Group Metabolism: 1, 4
- ATP-driven transport: 1, 5
- Thiamine metabolism: 1, 1
- Tryptophan metabolism: 1, 2
- UREA CYCLE: 1, 3

Biomass reaction Biomass reaction: 0.000215957 10-Formyltetrahydrofolate + 0.497466 L-Alanine + 0.000215957 S-Adenosyl-L-methionine + 0.286451 L-Arginine + 0.233442 L-Asparagine + 0.233442 L-Aspartate + 52.4155 ATP + 0.00504062 Calcium + 0.00504062 Chloride + 0.000557809 Coenzyme A + 9.68419e-05 Co2+ + 0.129292 CTP + 0.000686609 Cu2+ + 0.0886878 L-Cysteine + 0.0253397 DATP + 0.0261638 DCTP + 0.0261638 DGTP + 0.0253397 DTTP + 0.000215957 Flavin adenine dinucleotide oxidized + 0.00650293 Fe2+ + 0.00756142 Fe3+ + 0.254849 L-Glutamine + 0.254849 L-Glutamate + 0.59329 Glycine + 0.208303 GTP + 47.0666 H2O + 0.0917461 L-Histidine + 0.281354 L-Isoleucine + 0.189029 Potassium + 0.436303 L-Leucine + 0.332324 L-Lysine + 0.148832 L-Methionine + 0.00840103 Magnesium + 0.000215957 5,10-Methylenetetrahydrofolate + 0.000669178 Mn2+ + 9.68419e-05 Menaquinol 8 + 0.00177318 Nicotinamide adenine dinucleotide + 0.000432883 Nicotinamide adenine dinucleotide phosphate + 0.179414 L-Phenylalanine + 0.214074 L-Proline + 0.000215957 Pyridoxal 5'-phosphate + 0.000215957 Riboflavin + 0.208977 L-Serine + 0.004201 Sulfate + 0.000215957 5,6,7,8-Tetrahydrofolate + 0.000215957 Thiamine diphosphate + 0.245675 L-Threonine + 0.0550478 L-Tryptophan + 0.133541 L-Tyrosine + 0.0968419 Undecaprenyl-diphospho-N-acetylmuramoyl-(N-acetylglucosamine)-L-ala-D-glu-meso-2,6-diaminopimeloyl-D-ala-D-ala + 0.139553 UTP + 0.409798 L-Valine + 0.000330231 Zinc => 52.2462 ADP + 52.2462 H+ + 52.242 Phosphate + 0.749462 Diphosphate